Glucosinolate biosynthesis in Cellulosimicrobium cellulans
Subsystem of 1710.44 (emmamglass/ProbioticsAndWomensHealth), a genome-scale metabolic model of Cellulosimicrobium cellulans. It holds 6 reactions and 1 gene.
The model file names no subsystems; reactions are grouped by the subsystem or pathway that their identifiers have in BiGG, VMH, KEGG or MetaCyc, so a group may be only a fragment of its pathway.
The model names genes by KEGG entries, such as cet:B8281_10135. These are probably homologs, not this organism's own genes.

reaction | equation | compartment | EC | gene rule | PMID
rxn13975_c: 2-(2'-methylthio)ethylmalate hydroxymutase | 2-(2'-Methylthio)ethylmalate <=> 3-(2'-Methylthio)ethylmalate | cytosol | 5.4.4.- | cet:B8281_10135 | -
rxn14156_c: 2-(3'-methylthio)heptylmalate hydroxymutase | 2-(7'-Methylthio)heptylmalate <=> 3-(7'-Methylthio)heptylmalate | cytosol | 5.4.4.- | cet:B8281_10135 | -
rxn14059_c: 2-(3'-methylthio)butylmalate hydroxymutase | 2-(4'-Methylthio)butylmalate <=> 3-(4'-Methylthio)butylmalate | cytosol | 5.4.4.- | cet:B8281_10135 | -
rxn14278_c: 2-(3'-methylthio)pentylmalate hydroxymutase | 2-(5'-Methylthio)pentylmalate <=> 3-(5'-Methylthio)pentylmalate | cytosol | 5.4.4.- | cet:B8281_10135 | -
rxn13995_c: 2-(3'-methylthio)hexylmalate hydroxymutase | 2-(6'-Methylthio)hexylmalate <=> 3-(6'-Methylthio)hexylmalate | cytosol | 5.4.4.- | cet:B8281_10135 | -
rxn14248_c: 2-(3'-methylthio)propylmalate hydroxymutase | 2-(3'-Methylthio)propylmalate <=> 3-(3'-Methylthio)propylmalate | cytosol | 5.4.4.- | cet:B8281_10135 | -